One subsystem of . (ModelSEED/MicrobiomeNotebooks), a genome-scale metabolic model of Coprococcus comes ATCC 27758: 3 reactions and 5 genes.
The model file names no subsystems; reactions are grouped by the subsystem or pathway that their identifiers have in BiGG, VMH, KEGG or MetaCyc, so a group may be only a fragment of its pathway.

- NADH + H+ + Butanal → NAD + n-Butanol in the cytosol. rxn02527 (EC 1.1.1.-), encoded by GDGJDA_10590 or GDGJDA_11445 or GDGJDA_14595.
- Phosphate + Butyryl-CoA → CoA + Butanoylphosphate in the cytosol. butanoyl-CoA:phosphate butanoyltransferase (EC 2.3.1.19), encoded by GDGJDA_04450.
- ADP + Butanoylphosphate → ATP + Butyrate in the cytosol. ATP:butanoate 1-phosphotransferase (EC 2.7.2.7), encoded by GDGJDA_04445.

Subsystem: Butanoate metabolism